A KEGG organism pathway
Organism: Nostoc sp. PCC 7107 (Prokaryotes > Bacteria > Cyanobacteriota > Nostoc)
Projected from a reference pathway through KEGG orthologs, so not all of it need apply to this organism.

Reaction sequence 1 (genes listed for only part of it):
1) Pyruvate => (R)-2-Methylmalate. Reaction R07399. No gene is listed for this step.
2) (R)-2-Methylmalate <=> 2-Methylmaleate. (R)-2-Methylmalate <=> 2-Methylmaleate + H2O (R03896, EC 4.2.1.35). Catalysed by 3-isopropylmalate/(R)-2-methylmalate dehydratase large subunit: Nos7107_3180; 3-isopropylmalate/(R)-2-methylmalate dehydratase small subunit: Nos7107_3179.
3) 2-Methylmaleate <=> D-erythro-3-Methylmalate. 2-Methylmaleate + H2O <=> D-erythro-3-Methylmalate (R03898, EC 4.2.1.35). Catalysed by 3-isopropylmalate/(R)-2-methylmalate dehydratase large subunit: Nos7107_3180; 3-isopropylmalate/(R)-2-methylmalate dehydratase small subunit: Nos7107_3179.
4) D-erythro-3-Methylmalate <=> 2-Oxobutanoate. 2-Oxobutanoate + CO2 + NADH + H+ <=> D-erythro-3-Methylmalate + NAD+ (R00994, EC 1.1.1.85). Catalysed by 3-isopropylmalate dehydrogenase: Nos7107_5390.

Further reactions:
  Pyruvate => (S)-2-Acetolactate. (S)-2-Acetolactate + CO2 <=> 2 Pyruvate (R00226, EC 2.2.1.6). Catalysed by acetolactate synthase I/II/III large subunit: Nos7107_2228, Nos7107_2737; acetolactate synthase I/III small subunit: Nos7107_0997.
  Itaconate <=> Itaconyl-CoA. ATP + Itaconate + CoA <=> ADP + Orthophosphate + Itaconyl-CoA (R02404, EC 6.2.1.5). Catalysed by succinyl-CoA synthetase alpha subunit: Nos7107_2038; succinyl-CoA synthetase beta subunit: Nos7107_2037.

The pathway described above: C5-Branched dibasic acid metabolism - Nostoc sp. PCC 7107
KEGG pathway nos00660
Class: Metabolism > Carbohydrate metabolism
